One subsystem of Path2Models BMID000000142263, a genome-scale metabolic model of Streptococcus pneumoniae (strain ST556): 8 reactions and 4 genes.
The model assigns no subsystems; reactions are grouped by the KEGG pathway of their KEGG reaction, so a group may be only a fragment of its pathway. Arrows are two-way because the pipeline did not curate directions.

reaction | equation | compartment | EC | gene rule | PMID
ATP:pyridoxal 5'-phosphotransferase | H(+) + pyridoxamine 5'-phosphate(1-) + ADP <-> ATP + pyridoxaminium(1+) | intracellular | 2.7.1.35 | MYY_1527 | -
pyridoxamine-5'-phosphate phosphohydrolase | H2O + pyridoxamine 5'-phosphate(1-) <-> pyridoxaminium(1+) + phosphate | intracellular | 3.1.3.74 | MYY_1527 | -
ATP:pyridoxine 5'-phosphotransferase | H(+) + pyridoxine 5'-phosphate(2-) + ADP <-> ATP + pyridoxine | intracellular | 2.7.1.-, 2.7.1.35 | MYY_1527 | -
pyridoxine-5'-phosphate phosphohydrolase | H2O + pyridoxine 5'-phosphate(2-) <-> pyridoxine + phosphate | intracellular | 3.1.3.74 | MYY_1527 | -
O-Phospho-4-hydroxy-L-threonine phospho-lyase (adding water) | H2O + 4-(phosphonooxy)-L-threonine <-> 4-hydroxy-L-threonine + phosphate | intracellular | 4.2.3.1 | MYY_1985 | -
Pyridoxal 5-phosphate synthase | H(+) + pyridoxal 5'-phosphate + 3 H2O + L-glutamate + phosphate <-> D-ribulose 5-phosphate(2-) + L-glutamine zwitterion + D-glyceraldehyde 3-phosphate | intracellular | 4.3.3.6 | MYY_0825 or MYY_0824 | -
ATP:pyridoxal 5'-phosphotransferase | H(+) + pyridoxal 5'-phosphate + ADP <-> ATP + pyridoxal | intracellular | 2.7.1.35 | MYY_1527 | -
pyridoxal-5'-phosphate phosphohydrolase | pyridoxal + phosphate <-> pyridoxal 5'-phosphate + H2O | intracellular | 3.1.3.74 | MYY_1527 | -

Genes: MYY_0825, MYY_0824, MYY_1527, MYY_1985

Subsystem: Vitamin B6 metabolism